A KEGG organism pathway
Organism: Nitrosomonas sp. Is79A3 (Prokaryotes > Bacteria > Betaproteobacteria > Nitrosomonas)
The steps and any description are KEGG's general ones. This genome's genes are matched to them by orthology.

Reaction sequence 1:
Step 1: L-Glutamate => N-Acetyl-L-glutamate. Acetyl-CoA + L-Glutamate <=> CoA + N-Acetyl-L-glutamate (R00259, EC 2.3.1.1). Catalysed by glutamate N-acetyltransferase / amino-acid N-acetyltransferase: Nit79A3_0407; amino-acid N-acetyltransferase: Nit79A3_0464.
Step 2: N-Acetyl-L-glutamate => N-Acetyl-L-glutamate 5-phosphate. ATP + N-Acetyl-L-glutamate <=> ADP + N-Acetyl-L-glutamate 5-phosphate (R02649, EC 2.7.2.8). Catalysed by acetylglutamate kinase: Nit79A3_0396.
Step 3: N-Acetyl-L-glutamate 5-phosphate => N-Acetyl-L-glutamate 5-semialdehyde. N-Acetyl-L-glutamate 5-semialdehyde + Orthophosphate + NADP+ <=> N-Acetyl-L-glutamate 5-phosphate + NADPH + H+ (R03443, EC 1.2.1.38). Catalysed by N-acetyl-gamma-glutamyl-phosphate reductase: Nit79A3_0689.
Step 4: N-Acetyl-L-glutamate 5-semialdehyde => N-Acetylornithine. N-Acetylornithine + 2-Oxoglutarate <=> N-Acetyl-L-glutamate 5-semialdehyde + L-Glutamate (R02283, EC 2.6.1.11). Catalysed by acetylornithine/N-succinyldiaminopimelate aminotransferase: Nit79A3_2830.
Step 5: N-Acetylornithine <=> L-Ornithine. N-Acetylornithine + L-Glutamate <=> L-Ornithine + N-Acetyl-L-glutamate (R02282, EC 2.3.1.35). Catalysed by glutamate N-acetyltransferase / amino-acid N-acetyltransferase: Nit79A3_0407.

Reaction sequence 2:
Step 1: Carbamoyl phosphate + L-Ornithine => L-Citrulline. Carbamoyl phosphate + L-Ornithine <=> Orthophosphate + L-Citrulline (R01398, EC 2.1.3.3). Catalysed by ornithine carbamoyltransferase: Nit79A3_2829.
Step 2: L-Citrulline + L-Aspartate => N-(L-Arginino)succinate. ATP + L-Citrulline + L-Aspartate <=> AMP + Diphosphate + N-(L-Arginino)succinate (R01954, EC 6.3.4.5). Catalysed by argininosuccinate synthase: Nit79A3_2828.
Step 3: N-(L-Arginino)succinate => L-Arginine + Fumarate. N-(L-Arginino)succinate <=> Fumarate + L-Arginine (R01086, EC 4.3.2.1). Catalysed by argininosuccinate lyase: Nit79A3_2091.

Reaction sequence 3 (genes listed for only part of it):
Step 1: Ammonia => L-Glutamine. ATP + L-Glutamate + Ammonia <=> ADP + Orthophosphate + L-Glutamine (R00253, EC 6.3.1.2). Catalysed by glutamine synthetase: Nit79A3_2365.
Step 2: L-Glutamine => Carbamoyl phosphate. 2 ATP + L-Glutamine + HCO3- + H2O <=> 2 ADP + Orthophosphate + L-Glutamate + Carbamoyl phosphate (R00575, EC 6.3.5.5). Catalysed by carbamoyl-phosphate synthase large subunit: Nit79A3_0621; carbamoyl-phosphate synthase small subunit: Nit79A3_0622.
Step 3: Carbamoyl phosphate => L-Citrulline. Reaction R01398 (Nit79A3_2829), as in step 1 of reaction sequence 2.
Step 4: L-Citrulline => N-(L-Arginino)succinate. Reaction R01954 (Nit79A3_2828), as in step 2 of reaction sequence 2.
Step 5: N-(L-Arginino)succinate => L-Arginine. Reaction R01086 (Nit79A3_2091), as in step 3 of reaction sequence 2.
Step 6: L-Arginine => CO2 + Ammonia. Reaction R13308. No gene is listed for this step.

Further reactions:
  L-Glutamate <=> Ammonia. L-Glutamate + NADP+ + H2O <=> 2-Oxoglutarate + Ammonia + NADPH + H+ (R00248, EC 1.4.1.4). Catalysed by glutamate dehydrogenase (NADP+): Nit79A3_3317.
  L-Glutamine => Ammonia. L-Glutamine + H2O <=> L-Glutamate + Ammonia (R00256, EC 6.3.5.5). Catalysed by carbamoyl-phosphate synthase large subunit: Nit79A3_0621; carbamoyl-phosphate synthase small subunit: Nit79A3_0622.
  Urea <=> Urea-1-carboxylate. ATP + Urea + HCO3- <=> ADP + Orthophosphate + Urea-1-carboxylate (R00774, EC 6.3.4.6). Catalysed by urea/guanidine carboxylase: Nit79A3_0666.
  Urea-1-carboxylate => CO2. Urea-1-carboxylate + H2O <=> 2 CO2 + 2 Ammonia (R00005, EC 3.5.1.54). Catalysed by allophanate hydrolase: Nit79A3_0665.
  2-Oxoglutarate => L-Glutamate. L-Alanine + 2-Oxoglutarate <=> Pyruvate + L-Glutamate (R00258, EC 2.6.1.2). Catalysed by alanine-synthesizing transaminase: Nit79A3_0839.
  2-Oxoglutarate => L-Glutamate. L-Aspartate + 2-Oxoglutarate <=> Oxaloacetate + L-Glutamate (R00355, EC 2.6.1.1). Catalysed by aspartate aminotransferase: Nit79A3_1994.

Compounds on the reference map, across all species:
CO2; Ammonia; L-Glutamate; 2-Oxoglutarate; L-Aspartate; L-Arginine; L-Glutamine; L-Ornithine; Urea; Fumarate; Carbamoyl phosphate; L-Citrulline; N-Acetylornithine; N-Acetyl-L-glutamate; Urea-1-carboxylate; N-Acetyl-L-glutamate 5-semialdehyde; N-(L-Arginino)succinate; N-Acetyl-L-glutamate 5-phosphate; N-Acetyl-L-citrulline; LysW-L-glutamate; LysW-L-glutamyl 5-phosphate; LysW-L-glutamate 5-semialdehyde; LysW-L-ornithine

The pathway described above: Arginine biosynthesis - Nitrosomonas sp. Is79A3
KEGG pathway nii00220
Class: Metabolism > Amino acid metabolism

Modules complete in this genome:
  Ornithine biosynthesis, glutamate => ornithine (M00028)
  Arginine biosynthesis, ornithine => arginine (M00844)

Related pathways:
  Citrate cycle (TCA cycle); Pyrimidine metabolism; Alanine, aspartate and glutamate metabolism; Arginine and proline metabolism; D-Amino acid metabolism; Nitrogen metabolism
